EMBL GEMs Virgibacillus massiliensis Vm 5: Fructose and mannose metabolism
Organism: Virgibacillus massiliensis Vm 5
3 reactions and 5 genes.
The model file names no subsystems; reactions are grouped by the subsystem or pathway that their identifiers have in BiGG, VMH, KEGG or MetaCyc, so a group may be only a fragment of its pathway.

reaction | equation | compartment | EC | gene rule | PMID
D Fructose 1 phosphate D glyceraldehyde 3 phosphate lyase | D-Fructose 1-phosphate <-> Dihydroxyacetone phosphate + D-Glyceraldehyde | cytosol | 4.1.2.13 | WP_021289848.1 | -
L-rhamnose transport via proton symport | H+ [extracellular space] + L-Rhamnose [extracellular space] -> H+ [cytosol] + L-Rhamnose [cytosol] | several | - | WP_021288830.1 | -
D sorbitol dehydrogenase  D fructose producing | NAD+ + D-Sorbitol -> D-Fructose + H+ + NADH | cytosol | 1.1.1.15 | WP_021289663.1 or WP_038242433.1 or WP_038245795.1 | -